Cardiolipin Biosynthesis CL(14:0/16:0/23:0/24:0) (SMP0274370)

Organism: Mus musculus
Category: Metabolite Pathway / Metabolic

Summary
Cardiolipin (CL) is an important component of the inner mitochondrial membrane where it constitutes about 20% of the total lipid composition. It is essential for the optimal function of numerous enzymes that are involved in mitochondrial energy metabolism (Wikipedia). Cardiolipin biosynthesis occurs mainly in the mitochondria, but there also exists an alternative synthesis route for CDP-diacylglycerol that takes place in the endoplasmic reticulum. This second route may supplement this pathway. All membrane-localized enzymes are coloured dark green in the image. First, dihydroxyacetone phosphate (or glycerone phosphate) from glycolysis is used by the cytosolic enzyme glycerol-3-phosphate dehydrogenase [NAD(+)] to synthesize sn-glycerol 3-phosphate. Second, the mitochondrial outer membrane enzyme glycerol-3-phosphate acyltransferase esterifies an acyl-group to the sn-1 position of sn-glycerol 3-phosphate to form 1-acyl-sn-glycerol 3-phosphate (lysophosphatidic acid or LPA). Third, the enzyme 1-acyl-sn-glycerol-3-phosphate acyltransferase converts LPA into phosphatidic acid (PA or 1,2-diacyl-sn-glycerol 3-phosphate) by esterifying an acyl-group to the sn-2 position of the glycerol backbone. PA is then transferred to the inner mitochondrial membrane to continue cardiolipin synthesis. Fourth, magnesium-dependent phosphatidate cytidylyltransferase catalyzes the conversion of PA into CDP-diacylglycerol. Fifth, CDP-diacylglycerol--glycerol-3-phosphate 3-phosphatidyltransferase synthesizes phosphatidylglycerophosphate (PGP). Sixth, phosphatidylglycerophosphatase and protein-tyrosine phosphatase dephosphorylates PGP to form phosphatidylglycerol (PG). Last, cardiolipin synthase catalyzes the synthesis of cardiolipin by transferring a phosphatidyl group from a second CDP-diacylglycerol to PG. It requires a divalent metal cation cofactor.

References
PMID 3027100, PMID 3755721, PMID 3015943, PMID 1721057, PMID 16682971, PMID 16141072